AGORA2 Escherichia coli DEC3C: Transport, periplasmatic (part 5 of 6)
Organism: Escherichia coli DEC3C
1140 reactions.

- D-Mannitol [periplasm] + Phosphoenolpyruvate [cytosol] → D-Mannitol 1-phosphate [cytosol] + Pyruvate [cytosol]. mannitol transport via PEP:Pyr PTS, periplasmatic, no gene assigned.
- 3-(n-Morpholino)Propanesulfonic Acid [extracellular space] ⇌ 3-(n-Morpholino)Propanesulfonic Acid [periplasm]. 3-(n-Morpholino)Propanesulfonic Acid diffusion extracellular to periplasm, no gene assigned.
- ATP [cytosol] + H2O [cytosol] + 3-(n-Morpholino)Propanesulfonic Acid [periplasm] → ADP [cytosol] + H+ [cytosol] + 3-(n-Morpholino)Propanesulfonic Acid [cytosol] + phosphate [cytosol]. MOPS transport via ABC system, periplasmatic, no gene assigned.
- Menaquinone 7 [cytosol] → Menaquinone 7 [periplasm]. Menaquinone 7 secretion, periplasmatic, no gene assigned.
- Menaquinone 7 [extracellular space] ⇌ Menaquinone 7 [periplasm]. Menaquinone 7 diffusion extracellular to periplasm, no gene assigned.
- Morphine 3-Glucuronide [extracellular space] ⇌ Morphine 3-Glucuronide [periplasm]. Morphine 3-Glucuronide diffusion extracellular to periplasm, no gene assigned.
- H+ [periplasm] + Morphine 3-Glucuronide [periplasm] → H+ [cytosol] + Morphine 3-Glucuronide [cytosol]. Glucuronate transport in via proton symport Morphine 3-Glucuronide, periplasmatic, no gene assigned.
- Morphine 6-Glucuronide [extracellular space] ⇌ Morphine 6-Glucuronide [periplasm]. Morphine 6-Glucuronide diffusion extracellular to periplasm, no gene assigned.
- H+ [periplasm] + Morphine 6-Glucuronide [periplasm] → H+ [cytosol] + Morphine 6-Glucuronide [cytosol]. Glucuronate transport in via proton symport Morphine 6-Glucuronide, periplasmatic, no gene assigned.
- Morphine [cytosol] → Morphine [periplasm]. beta-glucuronidase reaction product export Morphine, periplasmatic, no gene assigned.
- Morphine [extracellular space] ⇌ Morphine [periplasm]. Morphine diffusion extracellular to periplasm, no gene assigned.
- methanesulfonate [extracellular space] ⇌ methanesulfonate [periplasm]. methanesulfonate diffusion extracellular to periplasm, no gene assigned.
- ATP [cytosol] + H2O [cytosol] + methanesulfonate [periplasm] → ADP [cytosol] + H+ [cytosol] + methanesulfonate [cytosol] + phosphate [cytosol]. methanesulfonate transport via ABC system (periplasm), periplasmatic, no gene assigned.
- 5-Methyltetrahydrofolate [cytosol] → 5-Methyltetrahydrofolate [periplasm]. Transport of Thf, Extracellular , periplasmatic, no gene assigned.
- Metronidazole Beta-D-Glucuronide [extracellular space] ⇌ Metronidazole Beta-D-Glucuronide [periplasm]. Metronidazole Beta-D-Glucuronide diffusion extracellular to periplasm, no gene assigned.
- H+ [periplasm] + Metronidazole Beta-D-Glucuronide [periplasm] → H+ [cytosol] + Metronidazole Beta-D-Glucuronide [cytosol]. Glucuronate transport in via proton symport Metronidazole Beta-D-Glucuronide, periplasmatic, no gene assigned.
- Metronidazole [cytosol] → Metronidazole [periplasm]. beta-glucuronidase reaction product export Metronidazole, periplasmatic, no gene assigned.
- Metronidazole [extracellular space] ⇌ Metronidazole [periplasm]. Metronidazole diffusion extracellular to periplasm, no gene assigned.
- Sodium [extracellular space] ⇌ Sodium [periplasm]. Sodium diffusion extracellular to periplasm, no gene assigned.
- H+ [cytosol] + Nicotinate [cytosol] ⇌ H+ [periplasm] + Nicotinate [periplasm]. Nicotinic acid transport by proton symport reversible, periplasmatic, no gene assigned.
- Nicotinate [extracellular space] ⇌ Nicotinate [periplasm]. Nicotinate diffusion extracellular to periplasm, no gene assigned.
- H+ [periplasm] + Sodium [cytosol] ⇌ H+ [cytosol] + Sodium [periplasm]. Sodium Proton Antiporter (H:Na Is 1:1), periplasmatic, no gene assigned.
- H+ [cytosol] + Nicotinamide [cytosol] ⇌ H+ [periplasm] + Nicotinamide [periplasm]. Nicotinamide transport by proton symport reversible, periplasmatic, no gene assigned.
- Nicotinamide [extracellular space] ⇌ Nicotinamide [periplasm]. Nicotinamide diffusion extracellular to periplasm, no gene assigned.
- Nitrosochloramphenicol [extracellular space] ⇌ Nitrosochloramphenicol [periplasm]. Nitrosochloramphenicol diffusion extracellular to periplasm, no gene assigned.
- Ammonium [periplasm] ⇌ Ammonium [cytosol]. Transport of Ammonium ion, periplasmatic, no gene assigned.
- Ammonium [extracellular space] ⇌ Ammonium [periplasm]. Ammonium diffusion extracellular to periplasm, no gene assigned.
- NMN [extracellular space] ⇌ NMN [periplasm]. NMN diffusion extracellular to periplasm, no gene assigned.
- NMN [periplasm] → NMN [cytosol]. NMN permease, periplasmatic, no gene assigned.
- Nitrite [extracellular space] ⇌ Nitrite [periplasm]. Nitrite diffusion extracellular to periplasm, no gene assigned.
- H+ [periplasm] + Nitrite [periplasm] → H+ [cytosol] + Nitrite [cytosol]. nitrite transport in via proton symport, irreversible, periplasmatic, no gene assigned.
- Nitrite [cytosol] + Nitrate [periplasm] → Nitrite [periplasm] + Nitrate [cytosol]. nitrate transport in via nitrite antiport, periplasmatic, no gene assigned.
- Nitrate [extracellular space] ⇌ Nitrate [periplasm]. Nitrate diffusion extracellular to periplasm, no gene assigned.
- ATP [cytosol] + H2O [cytosol] + Nitrate [periplasm] → ADP [cytosol] + H+ [cytosol] + Nitrate [cytosol] + phosphate [cytosol]. nitrate transport via ABC system, periplasmatic (EC 3.6.3.26), no gene assigned.
- Nisoldipine (M5) Glucuronide [extracellular space] ⇌ Nisoldipine (M5) Glucuronide [periplasm]. Nisoldipine (M5) Glucuronide diffusion extracellular to periplasm, no gene assigned.
- H+ [periplasm] + Nisoldipine (M5) Glucuronide [periplasm] → H+ [cytosol] + Nisoldipine (M5) Glucuronide [cytosol]. Glucuronate transport in via proton symport Nisoldipine (M5) Glucuronide, periplasmatic, no gene assigned.
- Nisoldipine (M5) [cytosol] → Nisoldipine (M5) [periplasm]. beta-glucuronidase reaction product export Nisoldipine (M5), periplasmatic, no gene assigned.
- Nisoldipine (M5) [extracellular space] ⇌ Nisoldipine (M5) [periplasm]. Nisoldipine (M5) diffusion extracellular to periplasm, no gene assigned.
- Norverapamil Glucuronide [extracellular space] ⇌ Norverapamil Glucuronide [periplasm]. Norverapamil Glucuronide diffusion extracellular to periplasm, no gene assigned.
- H+ [periplasm] + Norverapamil Glucuronide [periplasm] → H+ [cytosol] + Norverapamil Glucuronide [cytosol]. Glucuronate transport in via proton symport Norverapamil Glucuronide, periplasmatic, no gene assigned.
- Norverapamil [extracellular space] ⇌ Norverapamil [periplasm]. Norverapamil diffusion extracellular to periplasm, no gene assigned.
- Nitrazepam, Benzalin, Neozepam [extracellular space] ⇌ Nitrazepam, Benzalin, Neozepam [periplasm]. Nitrazepam, Benzalin, Neozepam diffusion extracellular to periplasm, no gene assigned.
- N-Hydroxylated Phenacetin Glucuronide [extracellular space] ⇌ N-Hydroxylated Phenacetin Glucuronide [periplasm]. N-Hydroxylated Phenacetin Glucuronide diffusion extracellular to periplasm, no gene assigned.
- N-Hydroxylated Phenacetin Glucuronide [periplasm] + H+ [periplasm] → N-Hydroxylated Phenacetin Glucuronide [cytosol] + H+ [cytosol]. Glucuronate transport in via proton symport N-Hydroxylated Phenacetin Glucuronide, periplasmatic, no gene assigned.
- N-Hydroxylated Phenacetin [cytosol] → N-Hydroxylated Phenacetin [periplasm]. beta-glucuronidase reaction product export N-Hydroxylated Phenacetin, periplasmatic, no gene assigned.
- N-Hydroxylated Phenacetin [extracellular space] ⇌ N-Hydroxylated Phenacetin [periplasm]. N-Hydroxylated Phenacetin diffusion extracellular to periplasm, no gene assigned.
- O2 [periplasm] → O2 [cytosol]. O2 transport in via diffusion, periplasmatic, no gene assigned.
- O2 [extracellular space] ⇌ O2 [periplasm]. O2 diffusion extracellular to periplasm, no gene assigned.
- octadecanoate (n-C18:0) [extracellular space] ⇌ octadecanoate (n-C18:0) [periplasm]. octadecanoate (n-C18:0) diffusion extracellular to periplasm, no gene assigned.
- H+ [periplasm] + octadecanoate (n-C18:0) [periplasm] → H+ [cytosol] + octadecanoate (n-C18:0) [cytosol]. Octadecanoate transport via proton symport, periplasmatic, no gene assigned.
- O-Desmethylepigalantamine Glucuronide [extracellular space] ⇌ O-Desmethylepigalantamine Glucuronide [periplasm]. O-Desmethylepigalantamine Glucuronide diffusion extracellular to periplasm, no gene assigned.
- H+ [periplasm] + O-Desmethylepigalantamine Glucuronide [periplasm] → H+ [cytosol] + O-Desmethylepigalantamine Glucuronide [cytosol]. Glucuronate transport in via proton symport O-Desmethylepigalantamine Glucuronide, periplasmatic, no gene assigned.
- O-Desmethylepigalantamine [cytosol] → O-Desmethylepigalantamine [periplasm]. beta-glucuronidase reaction product export O-Desmethylepigalantamine, periplasmatic, no gene assigned.
- O-Desmethylepigalantamine [extracellular space] ⇌ O-Desmethylepigalantamine [periplasm]. O-Desmethylepigalantamine diffusion extracellular to periplasm, no gene assigned.
- O-Desmethylgalantamine Glucuronide [extracellular space] ⇌ O-Desmethylgalantamine Glucuronide [periplasm]. O-Desmethylgalantamine Glucuronide diffusion extracellular to periplasm, no gene assigned.
- H+ [periplasm] + O-Desmethylgalantamine Glucuronide [periplasm] → H+ [cytosol] + O-Desmethylgalantamine Glucuronide [cytosol]. Glucuronate transport in via proton symport O-Desmethylgalantamine Glucuronide, periplasmatic, no gene assigned.
- O-Desmethylgalantamine [cytosol] → O-Desmethylgalantamine [periplasm]. beta-glucuronidase reaction product export O-Desmethylgalantamine, periplasmatic, no gene assigned.
- O-Desmethylgalantamine [extracellular space] ⇌ O-Desmethylgalantamine [periplasm]. O-Desmethylgalantamine diffusion extracellular to periplasm, no gene assigned.
- Etravarine Monohydroxylated Glucuronide (M7) [extracellular space] ⇌ Etravarine Monohydroxylated Glucuronide (M7) [periplasm]. Etravarine Monohydroxylated Glucuronide (M7) diffusion extracellular to periplasm, no gene assigned.
- H+ [periplasm] + Etravarine Monohydroxylated Glucuronide (M7) [periplasm] → H+ [cytosol] + Etravarine Monohydroxylated Glucuronide (M7) [cytosol]. Glucuronate transport in via proton symport Etravarine Monohydroxylated Glucuronide (M7), periplasmatic, no gene assigned.
- Etravarine Monohydroxylated (M1, M2, M3) [cytosol] → Etravarine Monohydroxylated (M1, M2, M3) [periplasm]. beta-glucuronidase reaction product export Etravarine Monohydroxylated (M1  M2  M3), periplasmatic, no gene assigned.
- Etravarine Monohydroxylated (M1, M2, M3) [extracellular space] ⇌ Etravarine Monohydroxylated (M1, M2, M3) [periplasm]. Etravarine Monohydroxylated (M1, M2, M3) diffusion extracellular to periplasm, no gene assigned.
- Phenobarbital O-Glucuronide [extracellular space] ⇌ Phenobarbital O-Glucuronide [periplasm]. Phenobarbital O-Glucuronide diffusion extracellular to periplasm, no gene assigned.
- H+ [periplasm] + Phenobarbital O-Glucuronide [periplasm] → H+ [cytosol] + Phenobarbital O-Glucuronide [cytosol]. Glucuronate transport in via proton symport Phenobarbital O-Glucuronide, periplasmatic, no gene assigned.
- P-Hydroxyphenobarbital [cytosol] → P-Hydroxyphenobarbital [periplasm]. beta-glucuronidase reaction product export P-Hydroxyphenobarbital, periplasmatic, no gene assigned.
- P-Hydroxyphenobarbital [extracellular space] ⇌ P-Hydroxyphenobarbital [periplasm]. P-Hydroxyphenobarbital diffusion extracellular to periplasm, no gene assigned.
- oxalate(2-) [cytosol] → oxalate(2-) [periplasm]. Oxalate secretion by diffusion, periplasmatic, no gene assigned.
- oxalate(2-) [extracellular space] ⇌ oxalate(2-) [periplasm]. oxalate(2-) diffusion extracellular to periplasm, no gene assigned.
- phenylacetate [extracellular space] ⇌ phenylacetate [periplasm]. phenylacetate diffusion extracellular to periplasm, no gene assigned.
- H+ [periplasm] + phenylacetate [periplasm] ⇌ H+ [cytosol] + phenylacetate [cytosol]. phenylacetate transport in via proton symporter, periplasmatic, no gene assigned.
- Lead [extracellular space] ⇌ Lead [periplasm]. Lead diffusion extracellular to periplasm, no gene assigned.
- ATP [cytosol] + H2O [cytosol] + Lead [cytosol] → ADP [cytosol] + H+ [cytosol] + Lead [periplasm] + phosphate [cytosol]. Lead (Pb+2) ABC transporter, periplasmatic, no gene assigned.
- p-Cresol [extracellular space] ⇌ p-Cresol [periplasm]. p-Cresol diffusion extracellular to periplasm, no gene assigned.
- H+ [periplasm] + p-Cresol [periplasm] ⇌ H+ [cytosol] + p-Cresol [cytosol]. p-cresol transport via proton symport, periplasmatic, no gene assigned.
- Protoheme [extracellular space] ⇌ Protoheme [periplasm]. Protoheme diffusion extracellular to periplasm, no gene assigned.
- ATP [cytosol] + H2O [cytosol] + Protoheme [periplasm] → ADP [cytosol] + H+ [cytosol] + Protoheme [cytosol] + phosphate [cytosol]. Heme transport via ABC system, periplasmatic, no gene assigned.
- L-phenylalanine [extracellular space] ⇌ L-phenylalanine [periplasm]. L-phenylalanine diffusion extracellular to periplasm, no gene assigned.
- H+ [periplasm] + L-phenylalanine [periplasm] → H+ [cytosol] + L-phenylalanine [cytosol]. L-phenylalanine transport via proton symport, periplasmatic, no gene assigned.
- L-phenylalanine [periplasm] ⇌ L-phenylalanine [cytosol]. Transport of L-Phenylalanine  via Diffusion, periplasmatic, no gene assigned.
- 3-(3-Hydroxyphenyl)Propionate Glucuronide [extracellular space] ⇌ 3-(3-Hydroxyphenyl)Propionate Glucuronide [periplasm]. 3-(3-Hydroxyphenyl)Propionate Glucuronide diffusion extracellular to periplasm, no gene assigned.
- H+ [periplasm] + 3-(3-Hydroxyphenyl)Propionate Glucuronide [periplasm] → H+ [cytosol] + 3-(3-Hydroxyphenyl)Propionate Glucuronide [cytosol]. Glucuronate transport in via proton symport 3-(3-Hydroxyphenyl)Propionate Glucuronide, periplasmatic, no gene assigned.
- p-hydroxyphenylpropionic acid [cytosol] → p-hydroxyphenylpropionic acid [periplasm]. beta-glucuronidase reaction product export 3-(3-hydroxyphenyl)propionate, periplasmatic, no gene assigned.
- p-hydroxyphenylpropionic acid [extracellular space] ⇌ p-hydroxyphenylpropionic acid [periplasm]. p-hydroxyphenylpropionic acid diffusion extracellular to periplasm, no gene assigned.
- Phenacetin Glucuronide [extracellular space] ⇌ Phenacetin Glucuronide [periplasm]. Phenacetin Glucuronide diffusion extracellular to periplasm, no gene assigned.
- H+ [periplasm] + Phenacetin Glucuronide [periplasm] → H+ [cytosol] + Phenacetin Glucuronide [cytosol]. Glucuronate transport in via proton symport Phenacetin Glucuronide, periplasmatic, no gene assigned.
- Pimelate [extracellular space] ⇌ Pimelate [periplasm]. Pimelate diffusion extracellular to periplasm, no gene assigned.
- Pimelate [periplasm] ⇌ Pimelate [cytosol]. pimelate transport via diffusion, reversible, periplasmatic, no gene assigned.
- ATP [cytosol] + H2O [cytosol] + phosphate [periplasm] → ADP [cytosol] + H+ [cytosol] + 2 phosphate [cytosol]. phosphate transport via ABC system, periplasmatic, no gene assigned.
- H+ [periplasm] + phosphate [periplasm] → H+ [cytosol] + phosphate [cytosol]. PIt6b irreversible, periplasmatic, no gene assigned.
- 3 Sodium [periplasm] + phosphate [periplasm] → 3 Sodium [cytosol] + phosphate [cytosol]. PIt7ir, periplasmatic, no gene assigned.
- phosphate [extracellular space] ⇌ phosphate [periplasm]. hydrogenphosphate diffusion extracellular to periplasm, no gene assigned.
- (R)-Pantothenate [extracellular space] ⇌ (R)-Pantothenate [periplasm]. (R)-Pantothenate diffusion extracellular to periplasm, no gene assigned.
- Sodium [periplasm] + (R)-Pantothenate [periplasm] → Sodium [cytosol] + (R)-Pantothenate [cytosol]. Pantothenate sodium symporter, periplasmatic, no gene assigned.
- H+ [cytosol] + Propionate [cytosol] ⇌ H+ [periplasm] + Propionate [periplasm]. Propionate transport via proton symport reversible, periplasmatic, no gene assigned.
- Propionate [extracellular space] ⇌ Propionate [periplasm]. propionate diffusion extracellular to periplasm, no gene assigned.
- Diphosphate [cytosol] → Diphosphate [periplasm]. Diphosphate exporter, periplasmatic, no gene assigned.
- Diphosphate [extracellular space] ⇌ Diphosphate [periplasm]. Diphosphate diffusion extracellular to periplasm, no gene assigned.
- Phenylpropanoate [extracellular space] ⇌ Phenylpropanoate [periplasm]. Phenylpropanoate diffusion extracellular to periplasm, no gene assigned.
- H+ [periplasm] + Phenylpropanoate [periplasm] ⇌ H+ [cytosol] + Phenylpropanoate [cytosol]. 3-phenylpropionate transport via proton symport, reversible, periplasmatic, no gene assigned.
- Probenecid Acyl Beta-D-Glucuronide [extracellular space] ⇌ Probenecid Acyl Beta-D-Glucuronide [periplasm]. Probenecid Acyl Beta-D-Glucuronide diffusion extracellular to periplasm, no gene assigned.
- H+ [periplasm] + Probenecid Acyl Beta-D-Glucuronide [periplasm] → H+ [cytosol] + Probenecid Acyl Beta-D-Glucuronide [cytosol]. Glucuronate transport in via proton symport Probenecid Acyl Beta-D-Glucuronide, periplasmatic, no gene assigned.
- Probenecid [cytosol] → Probenecid [periplasm]. beta-glucuronidase reaction product export Probenecid, periplasmatic, no gene assigned.
- Probenecid [extracellular space] ⇌ Probenecid [periplasm]. Probenecid diffusion extracellular to periplasm, no gene assigned.
- Prontosil Glucuronide [extracellular space] ⇌ Prontosil Glucuronide [periplasm]. Prontosil Glucuronide diffusion extracellular to periplasm, no gene assigned.
- H+ [periplasm] + Prontosil Glucuronide [periplasm] → H+ [cytosol] + Prontosil Glucuronide [cytosol]. Glucuronate transport in via proton symport Prontosil Glucuronide, periplasmatic, no gene assigned.
- Prontosil [cytosol] → Prontosil [periplasm]. beta-glucuronidase reaction product export Prontosil, periplasmatic, no gene assigned.
- Prontosil [extracellular space] ⇌ Prontosil [periplasm]. Prontosil diffusion extracellular to periplasm, no gene assigned.
- Propranolol Glucuronide [extracellular space] ⇌ Propranolol Glucuronide [periplasm]. Propranolol Glucuronide diffusion extracellular to periplasm, no gene assigned.
- H+ [periplasm] + Propranolol Glucuronide [periplasm] → H+ [cytosol] + Propranolol Glucuronide [cytosol]. Glucuronate transport in via proton symport Propranolol Glucuronide, periplasmatic, no gene assigned.
- Propranolol [cytosol] → Propranolol [periplasm]. beta-glucuronidase reaction product export Propranolol, periplasmatic, no gene assigned.
- Propranolol [extracellular space] ⇌ Propranolol [periplasm]. Propranolol diffusion extracellular to periplasm, no gene assigned.
- L-proline [extracellular space] ⇌ L-proline [periplasm]. L-proline diffusion extracellular to periplasm, no gene assigned.
- L-proline [periplasm] ⇌ L-proline [cytosol]. Transport of Proline via Pat4, periplasmatic, no gene assigned.
- ATP [cytosol] + H2O [cytosol] + L-proline [periplasm] → ADP [cytosol] + H+ [cytosol] + phosphate [cytosol] + L-proline [cytosol]. L-proline transport via ABC system, periplasmatic, no gene assigned.
- H+ [periplasm] + L-proline [periplasm] → H+ [cytosol] + L-proline [cytosol]. L proline transport in via proton symport, periplasmatic, no gene assigned.
- Sodium [periplasm] + L-proline [periplasm] → Sodium [cytosol] + L-proline [cytosol]. Na+/Proline-L Symporter, periplasmatic, no gene assigned.
- Paroxetine Mii Glucuronide [extracellular space] ⇌ Paroxetine Mii Glucuronide [periplasm]. Paroxetine Mii Glucuronide diffusion extracellular to periplasm, no gene assigned.
- H+ [periplasm] + Paroxetine Mii Glucuronide [periplasm] → H+ [cytosol] + Paroxetine Mii Glucuronide [cytosol]. Glucuronate transport in via proton symport Paroxetine Mii Glucuronide, periplasmatic, no gene assigned.
- Paroxetine Mii [cytosol] → Paroxetine Mii [periplasm]. beta-glucuronidase reaction product export Paroxetine Mii, periplasmatic, no gene assigned.
- Paroxetine Mii [extracellular space] ⇌ Paroxetine Mii [periplasm]. Paroxetine Mii diffusion extracellular to periplasm, no gene assigned.
- Paroxetine Mi Glucuronide [extracellular space] ⇌ Paroxetine Mi Glucuronide [periplasm]. Paroxetine Mi Glucuronide diffusion extracellular to periplasm, no gene assigned.
- H+ [periplasm] + Paroxetine Mi Glucuronide [periplasm] → H+ [cytosol] + Paroxetine Mi Glucuronide [cytosol]. Glucuronate transport in via proton symport Paroxetine Mi Glucuronide, periplasmatic, no gene assigned.
- Paroxetine Mi [cytosol] → Paroxetine Mi [periplasm]. beta-glucuronidase reaction product export Paroxetine Mi, periplasmatic, no gene assigned.
- Paroxetine Mi [extracellular space] ⇌ Paroxetine Mi [periplasm]. Paroxetine Mi diffusion extracellular to periplasm, no gene assigned.
- pitavastatin-glucuronide [extracellular space] ⇌ pitavastatin-glucuronide [periplasm]. pitavastatin-glucuronide diffusion extracellular to periplasm, no gene assigned.
- H+ [periplasm] + pitavastatin-glucuronide [periplasm] → H+ [cytosol] + pitavastatin-glucuronide [cytosol]. Glucuronate transport in via proton symport pitavastatin-glucuronide, periplasmatic, no gene assigned.
- pitavastatin [cytosol] → pitavastatin [periplasm]. beta-glucuronidase reaction product export pitavastatin, periplasmatic, no gene assigned.
- pitavastatin [extracellular space] ⇌ pitavastatin [periplasm]. pitavastatin diffusion extracellular to periplasm, no gene assigned.
- pravastatin glucuronide [extracellular space] ⇌ pravastatin glucuronide [periplasm]. pravastatin glucuronide diffusion extracellular to periplasm, no gene assigned.
- H+ [periplasm] + pravastatin glucuronide [periplasm] → H+ [cytosol] + pravastatin glucuronide [cytosol]. Glucuronate transport in via proton symport pravastatin glucuronide, periplasmatic, no gene assigned.
- pravastatin [cytosol] → pravastatin [periplasm]. beta-glucuronidase reaction product export pravastatin, periplasmatic, no gene assigned.
- pravastatin [extracellular space] ⇌ pravastatin [periplasm]. pravastatin diffusion extracellular to periplasm, no gene assigned.
- Pyridoxamine [extracellular space] ⇌ Pyridoxamine [periplasm]. Pyridoxamine diffusion extracellular to periplasm, no gene assigned.
- ATP [cytosol] + H2O [cytosol] + Pyridoxamine [periplasm] → ADP [cytosol] + H+ [cytosol] + phosphate [cytosol] + Pyridoxamine [cytosol]. Pyridoxamine transport via ECF transporter, periplasmatic, no gene assigned.
- Pyridoxine [extracellular space] ⇌ Pyridoxine [periplasm]. Pyridoxine diffusion extracellular to periplasm, no gene assigned.
- ATP [cytosol] + H2O [cytosol] + Pyridoxine [periplasm] → ADP [cytosol] + H+ [cytosol] + phosphate [cytosol] + Pyridoxine [cytosol]. Pyridoxine transport via ECF transporter, periplasmatic, no gene assigned.
- Pyridoxal [extracellular space] ⇌ Pyridoxal [periplasm]. Pyridoxal diffusion extracellular to periplasm, no gene assigned.
- ATP [cytosol] + H2O [cytosol] + Pyridoxal [periplasm] → ADP [cytosol] + H+ [cytosol] + phosphate [cytosol] + Pyridoxal [cytosol]. Pyridoxal transport via ECF transporter, periplasmatic, no gene assigned.
- Lactam N-Glucuronide Of R406 [extracellular space] ⇌ Lactam N-Glucuronide Of R406 [periplasm]. Lactam N-Glucuronide Of R406 diffusion extracellular to periplasm, no gene assigned.
- H+ [periplasm] + Lactam N-Glucuronide Of R406 [periplasm] → H+ [cytosol] + Lactam N-Glucuronide Of R406 [cytosol]. Glucuronate transport in via proton symport Lactam N-Glucuronide Of R406, periplasmatic, no gene assigned.
- R406 [cytosol] → R406 [periplasm]. beta-glucuronidase reaction product export R406, periplasmatic, no gene assigned.
- R406 [extracellular space] ⇌ R406 [periplasm]. R406 diffusion extracellular to periplasm, no gene assigned.
- Glucuronide R529 [extracellular space] ⇌ Glucuronide R529 [periplasm]. Glucuronide R529 diffusion extracellular to periplasm, no gene assigned.
- H+ [periplasm] + Glucuronide R529 [periplasm] → H+ [cytosol] + Glucuronide R529 [cytosol]. Glucuronate transport in via proton symport Glucuronide R529, periplasmatic, no gene assigned.
- R529 [cytosol] → R529 [periplasm]. beta-glucuronidase reaction product export R529, periplasmatic, no gene assigned.
- R529 [extracellular space] ⇌ R529 [periplasm]. R529 diffusion extracellular to periplasm, no gene assigned.
- R788 (Fostamatinib) [extracellular space] ⇌ R788 (Fostamatinib) [periplasm]. R788 (Fostamatinib) diffusion extracellular to periplasm, no gene assigned.
- regorafenib-N-ß-glucuronide [extracellular space] ⇌ regorafenib-N-ß-glucuronide [periplasm]. regorafenib-N-?î?Ö-glucuronide diffusion extracellular to periplasm, no gene assigned.
- H+ [periplasm] + regorafenib-N-ß-glucuronide [periplasm] → H+ [cytosol] + regorafenib-N-ß-glucuronide [cytosol]. Glucuronate transport in via proton symport regorafenib-glucuronide, periplasmatic, no gene assigned.
- Regorafenib [cytosol] → Regorafenib [periplasm]. beta-glucuronidase reaction product export regorafenib, periplasmatic, no gene assigned.
- Regorafenib [extracellular space] ⇌ Regorafenib [periplasm]. Regorafenib diffusion extracellular to periplasm, no gene assigned.
- Repaglinide Acyl-Beta-D-Glucuronide [extracellular space] ⇌ Repaglinide Acyl-Beta-D-Glucuronide [periplasm]. Repaglinide Acyl-Beta-D-Glucuronide diffusion extracellular to periplasm, no gene assigned.
- H+ [periplasm] + Repaglinide Acyl-Beta-D-Glucuronide [periplasm] → H+ [cytosol] + Repaglinide Acyl-Beta-D-Glucuronide [cytosol]. Glucuronate transport in via proton symport Repaglinide Acyl-Beta-D-Glucuronide, periplasmatic, no gene assigned.
- Repaglinide [cytosol] → Repaglinide [periplasm]. beta-glucuronidase reaction product export Repaglinide, periplasmatic, no gene assigned.
- Repaglinide [extracellular space] ⇌ Repaglinide [periplasm]. Repaglinide diffusion extracellular to periplasm, no gene assigned.
- Riboflavin [extracellular space] ⇌ Riboflavin [periplasm]. Riboflavin diffusion extracellular to periplasm, no gene assigned.
- H+ [periplasm] + Riboflavin [periplasm] ⇌ H+ [cytosol] + Riboflavin [cytosol]. riboflavin transport in via proton symport reversible, periplasmatic, no gene assigned.
- D-ribose [extracellular space] ⇌ D-ribose [periplasm]. D-ribose diffusion extracellular to periplasm, no gene assigned.
- ATP [cytosol] + H2O [cytosol] + D-ribose [periplasm] → ADP [cytosol] + H+ [cytosol] + phosphate [cytosol] + D-ribose [cytosol]. D-ribose transport via ABC system, periplasmatic (EC 3.6.3.17), no gene assigned.
- ATP [cytosol] + H2O [cytosol] + D-ribose [cytosol] → ADP [cytosol] + H+ [cytosol] + phosphate [cytosol] + D-ribose [periplasm]. D-ribose transport out via ABC system, periplasmatic, no gene assigned.
- SKF 104557 Carbamyl Glucuronide [extracellular space] ⇌ SKF 104557 Carbamyl Glucuronide [periplasm]. SKF 104557 Carbamyl Glucuronide diffusion extracellular to periplasm, no gene assigned.
- H+ [periplasm] + SKF 104557 Carbamyl Glucuronide [periplasm] → H+ [cytosol] + SKF 104557 Carbamyl Glucuronide [cytosol]. Glucuronate transport in via proton symport SKF 104557 Carbamyl Glucuronide, periplasmatic, no gene assigned.
- SKF 104557 (N-Despropyl Ropinirole) [cytosol] → SKF 104557 (N-Despropyl Ropinirole) [periplasm]. beta-glucuronidase reaction product export SKF 104557  (N-Despropyl Ropinirole), periplasmatic, no gene assigned.
- SKF 104557 (N-Despropyl Ropinirole) [extracellular space] ⇌ SKF 104557 (N-Despropyl Ropinirole) [periplasm]. SKF 104557  (N-Despropyl Ropinirole) diffusion extracellular to periplasm, no gene assigned.
- SKF 96990 Glucuronide [extracellular space] ⇌ SKF 96990 Glucuronide [periplasm]. SKF 96990 Glucuronide diffusion extracellular to periplasm, no gene assigned.
- H+ [periplasm] + SKF 96990 Glucuronide [periplasm] → H+ [cytosol] + SKF 96990 Glucuronide [cytosol]. Glucuronate transport in via proton symport SKF 96990 Glucuronide, periplasmatic, no gene assigned.
- SKF 96990 [cytosol] → SKF 96990 [periplasm]. beta-glucuronidase reaction product export SKF 96990, periplasmatic, no gene assigned.
- SKF 96990 [extracellular space] ⇌ SKF 96990 [periplasm]. SKF 96990 diffusion extracellular to periplasm, no gene assigned.
- SKF 89124 Glucuronide [extracellular space] ⇌ SKF 89124 Glucuronide [periplasm]. SKF 89124 Glucuronide diffusion extracellular to periplasm, no gene assigned.
- H+ [periplasm] + SKF 89124 Glucuronide [periplasm] → H+ [cytosol] + SKF 89124 Glucuronide [cytosol]. Glucuronate transport in via proton symport SKF 89124 Glucuronide, periplasmatic, no gene assigned.
- Hydroxy Ropinirole [cytosol] → Hydroxy Ropinirole [periplasm]. beta-glucuronidase reaction product export Hydroxy Ropinirole, periplasmatic, no gene assigned.
- Hydroxy Ropinirole [extracellular space] ⇌ Hydroxy Ropinirole [periplasm]. Hydroxy Ropinirole diffusion extracellular to periplasm, no gene assigned.
- rosuvastatin-glucuronide [extracellular space] ⇌ rosuvastatin-glucuronide [periplasm]. rosuvastatin-glucuronide diffusion extracellular to periplasm, no gene assigned.
- H+ [periplasm] + rosuvastatin-glucuronide [periplasm] → H+ [cytosol] + rosuvastatin-glucuronide [cytosol]. Glucuronate transport in via proton symport rosuvastatin-glucuronide, periplasmatic, no gene assigned.
- rosuvastatin [cytosol] → rosuvastatin [periplasm]. beta-glucuronidase reaction product export rosuvastatin, periplasmatic, no gene assigned.
- rosuvastatin [extracellular space] ⇌ rosuvastatin [periplasm]. rosuvastatin diffusion extracellular to periplasm, no gene assigned.
- R-6-Hydroxywarfarin Glucuronate [extracellular space] ⇌ R-6-Hydroxywarfarin Glucuronate [periplasm]. R-6-Hydroxywarfarin Glucuronate diffusion extracellular to periplasm, no gene assigned.
- R-6-Hydroxywarfarin Glucuronate [periplasm] + H+ [periplasm] → R-6-Hydroxywarfarin Glucuronate [cytosol] + H+ [cytosol]. Glucuronate transport in via proton symport R-6-Hydroxywarfarin Glucuronate, periplasmatic, no gene assigned.
- R-6-Hydroxywarfarin [cytosol] → R-6-Hydroxywarfarin [periplasm]. beta-glucuronidase reaction product export R-6-Hydroxywarfarin, periplasmatic, no gene assigned.
- R-6-Hydroxywarfarin [extracellular space] ⇌ R-6-Hydroxywarfarin [periplasm]. R-6-Hydroxywarfarin diffusion extracellular to periplasm, no gene assigned.
- R-7-Hydroxy Warfarin Glucuronate [extracellular space] ⇌ R-7-Hydroxy Warfarin Glucuronate [periplasm]. R-7-Hydroxy Warfarin Glucuronate diffusion extracellular to periplasm, no gene assigned.
- R-7-Hydroxy Warfarin Glucuronate [periplasm] + H+ [periplasm] → R-7-Hydroxy Warfarin Glucuronate [cytosol] + H+ [cytosol]. Glucuronate transport in via proton symport R-7-Hydroxy Warfarin Glucuronate, periplasmatic, no gene assigned.
- R-7-Hydroxywarfarin [cytosol] → R-7-Hydroxywarfarin [periplasm]. beta-glucuronidase reaction product export R-7-Hydroxywarfarin, periplasmatic, no gene assigned.
- R-7-Hydroxywarfarin [extracellular space] ⇌ R-7-Hydroxywarfarin [periplasm]. R-7-Hydroxywarfarin diffusion extracellular to periplasm, no gene assigned.
- R-8-Hydroxywarfarin Glucuronate [extracellular space] ⇌ R-8-Hydroxywarfarin Glucuronate [periplasm]. R-8-Hydroxywarfarin Glucuronate diffusion extracellular to periplasm, no gene assigned.
- R-8-Hydroxywarfarin Glucuronate [periplasm] + H+ [periplasm] → R-8-Hydroxywarfarin Glucuronate [cytosol] + H+ [cytosol]. Glucuronate transport in via proton symport R-8-Hydroxywarfarin Glucuronate, periplasmatic, no gene assigned.
- R-8-Hydroxywarfarin [cytosol] → R-8-Hydroxywarfarin [periplasm]. beta-glucuronidase reaction product export R-8-Hydroxywarfarin, periplasmatic, no gene assigned.
- R-8-Hydroxywarfarin [extracellular space] ⇌ R-8-Hydroxywarfarin [periplasm]. R-8-Hydroxywarfarin diffusion extracellular to periplasm, no gene assigned.
- Salicin [extracellular space] ⇌ Salicin [periplasm]. Salicin diffusion extracellular to periplasm, no gene assigned.
- Phosphoenolpyruvate [cytosol] + Salicin [periplasm] → Pyruvate [cytosol] + Salicin 6-phosphate [cytosol]. salicin transport via PEP:Pyr PTS, periplasmatic, no gene assigned.
- D-glucitol [extracellular space] ⇌ D-glucitol [periplasm]. D-glucitol diffusion extracellular to periplasm, no gene assigned.
- Phosphoenolpyruvate [cytosol] + D-glucitol [periplasm] → Pyruvate [cytosol] + D-Sorbitol 6-phosphate [cytosol]. D sorbitol transport via PEPPyr PTS, periplasmatic, no gene assigned.
- Sb-611855 (Intermediate Of M3) [cytosol] → Sb-611855 (Intermediate Of M3) [periplasm]. beta-glucuronidase reaction product export Sb-611855 (Intermediate Of M3), periplasmatic, no gene assigned.
- Sb-611855 (Intermediate Of M3) [extracellular space] ⇌ Sb-611855 (Intermediate Of M3) [periplasm]. Sb-611855 (Intermediate Of M3) diffusion extracellular to periplasm, no gene assigned.
- Sb_Y (Intermediate Of M4) [cytosol] → Sb_Y (Intermediate Of M4) [periplasm]. beta-glucuronidase reaction product export Sb_Y (Intermediate Of M4), periplasmatic, no gene assigned.
- Sb_Y (Intermediate Of M4) [extracellular space] ⇌ Sb_Y (Intermediate Of M4) [periplasm]. Sb_Y (Intermediate Of M4) diffusion extracellular to periplasm, no gene assigned.
- SCH 488128 [extracellular space] ⇌ SCH 488128 [periplasm]. SCH 488128 diffusion extracellular to periplasm, no gene assigned.
- H+ [periplasm] + SCH 488128 [periplasm] → H+ [cytosol] + SCH 488128 [cytosol]. Glucuronate transport in via proton symport SCH 488128, periplasmatic, no gene assigned.
- SCH 57871 Glucuronide [extracellular space] ⇌ SCH 57871 Glucuronide [periplasm]. SCH 57871 Glucuronide diffusion extracellular to periplasm, no gene assigned.